Pathway: Riboflavin metabolism - Limosilactobacillus reuteri I5007
KEGG pathway lrt00740
Organism: Limosilactobacillus reuteri I5007 (Prokaryotes > Bacteria > Bacilli > Limosilactobacillus)
Derived from the reference map by orthology, which does not show that the pathway is active here.
Class: Metabolism > Metabolism of cofactors and vitamins

Riboflavin biosynthesis, plants and bacteria, GTP => riboflavin/FMN/FAD (module M00125, complete in this genome)
Step 1: GTP => 2,5-Diamino-6-(5-phospho-D-ribosylamino)pyrimidin-4(3H)-one. GTP + 4 H2O <=> Formate + 2,5-Diamino-6-(5-phospho-D-ribosylamino)pyrimidin-4(3H)-one + 2 Orthophosphate (R00425, EC 3.5.4.25). Catalysed by 3,4-dihydroxy 2-butanone 4-phosphate synthase / GTP cyclohydrolase II: LRI_1090.
Step 2: 2,5-Diamino-6-(5-phospho-D-ribosylamino)pyrimidin-4(3H)-one => 5-Amino-6-(5'-phosphoribosylamino)uracil. 2,5-Diamino-6-(5-phospho-D-ribosylamino)pyrimidin-4(3H)-one + H2O <=> 5-Amino-6-(5'-phosphoribosylamino)uracil + Ammonia (R03459, EC 3.5.4.26). Catalysed by diaminohydroxyphosphoribosylaminopyrimidine deaminase / 5-amino-6-(5-phosphoribosylamino)uracil reductase: LRI_1092.
Step 3: 5-Amino-6-(5'-phosphoribosylamino)uracil => 5-Amino-6-(5'-phospho-D-ribitylamino)uracil. 5-Amino-6-(5'-phospho-D-ribitylamino)uracil + NADP+ <=> 5-Amino-6-(5'-phosphoribosylamino)uracil + NADPH + H+ (R03458, EC 1.1.1.193). Catalysed by diaminohydroxyphosphoribosylaminopyrimidine deaminase / 5-amino-6-(5-phosphoribosylamino)uracil reductase: LRI_1092.
Step 4: 5-Amino-6-(5'-phospho-D-ribitylamino)uracil => 5-Amino-6-(1-D-ribitylamino)uracil. 5-Amino-6-(5'-phospho-D-ribitylamino)uracil + H2O <=> 5-Amino-6-(1-D-ribitylamino)uracil + Orthophosphate (R07280, EC 3.1.3.104). Catalysed by 5-amino-6-(5-phospho-D-ribitylamino)uracil phosphatase: LRI_1069.
Step 5: New starting compound: D-Ribulose 5-phosphate => L-3,4-Dihydroxybutan-2-one 4-phosphate. D-Ribulose 5-phosphate <=> L-3,4-Dihydroxybutan-2-one 4-phosphate + Formate (R07281, EC 4.1.99.12). Catalysed by 3,4-dihydroxy 2-butanone 4-phosphate synthase: LRI_1829; 3,4-dihydroxy 2-butanone 4-phosphate synthase / GTP cyclohydrolase II: LRI_1090.
Step 6: 5-Amino-6-(1-D-ribitylamino)uracil + L-3,4-Dihydroxybutan-2-one 4-phosphate => 6,7-Dimethyl-8-(D-ribityl)lumazine. 5-Amino-6-(1-D-ribitylamino)uracil + L-3,4-Dihydroxybutan-2-one 4-phosphate <=> 6,7-Dimethyl-8-(D-ribityl)lumazine + 2 H2O + Orthophosphate (R04457, EC 2.5.1.78). Catalysed by 6,7-dimethyl-8-ribityllumazine synthase: ribH (LRI_1089).
Step 7: 6,7-Dimethyl-8-(D-ribityl)lumazine => Riboflavin. 2 6,7-Dimethyl-8-(D-ribityl)lumazine <=> Riboflavin + 5-Amino-6-(1-D-ribitylamino)uracil (R00066, EC 2.5.1.9). Catalysed by riboflavin synthase: LRI_1091.
Step 8: Riboflavin => FMN. ATP + Riboflavin <=> ADP + FMN (R00549, EC 2.7.1.26). Catalysed by riboflavin kinase / FMN adenylyltransferase: LRI_1208.
Step 9: FMN => FAD. ATP + FMN <=> Diphosphate + FAD (R00161, EC 2.7.7.2). Catalysed by riboflavin kinase / FMN adenylyltransferase: LRI_1208.

Further reactions
* FMN => Reduced FMN. Reduced FMN + NADP+ <=> FMN + NADPH + H+ (R05706, EC 1.5.1.38). Catalysed by FMN reductase (NADPH): LRI_0400.
* Dimethylallyl diphosphate => Dimethylallyl phosphate. Dimethylallyl diphosphate + H2O <=> Dimethylallyl phosphate + Orthophosphate (R12896, EC 3.6.1.-). Catalysed by ADP-ribose diphosphatase: LRI_1310.
* Prenol => Dimethylallyl phosphate. Prenol + ATP <=> Dimethylallyl phosphate + ADP (R12897, EC 2.7.1.-). Catalysed by hydroxyethylthiazole kinase: LRI_0939.

Modules complete in this genome
* Riboflavin biosynthesis, plants and bacteria, GTP => riboflavin/FMN/FAD (M00125)
